Glyoxylate and dicarboxylate metabolism in Spirochaetaceae bacterium
Subsystem of 1898206.0 (lanl/friendlyNets), a genome-scale metabolic model of Spirochaetaceae bacterium. It holds 9 reactions and 17 genes.
The model file names no subsystems; reactions are grouped by the subsystem or pathway that their identifiers have in BiGG, VMH, KEGG or MetaCyc, so a group may be only a fragment of its pathway.

1. (R)-Glycerate:NAD+ oxidoreductase, EC 1.1.1.60
   Glycerate + NAD <-> Tartronate semialdehyde + NADH + H+  (cytosol)
   Genes: UCF96258.1 or UCG00218.1

2. hydroxypyruvate aldose-ketose-isomerase, EC 5.3.1.22
   Hydroxypyruvate <-> Tartronate semialdehyde  (cytosol)
   Genes: UCF98297.1 or UCF99681.1

3. (R)-Glycerate:NADP+ oxidoreductase, EC 1.1.1.60
   NADP + Glycerate <-> NADPH + H+ + Tartronate semialdehyde  (cytosol)
   Genes: UCF96258.1 or UCG00218.1

4. (R,R)-tartrate hydro-lyase (oxaloacetate-forming), EC 4.2.1.32
   Tartrate -> H2O + Oxaloacetate  (cytosol)
   Genes: UCF97771.1 or UCF97438.1 or UCF97772.1 or UCF97437.1

5. hydrogen-peroxide:hydrogen-peroxide oxidoreductase, EC 1.11.1.21, 1.11.1.6
   2 H2O + O2 -> 2 H2O2  (cytosol)
   Genes: UCF99525.1

6. 4-hydroxy-2-oxoglutarate glyoxylate-lyase (pyruvate-forming), EC 4.1.3.16, 4.1.3.42
   4-Hydroxy-2-oxoglutarate <-> Pyruvate + Glyoxalate  (cytosol)
   Genes: UCF99728.1 and UCF99728.1

7. Formate:NAD+ oxidoreductase, EC 1.17.1.9, 1.2.1.2
   NAD + Formate -> NADH + CO2  (cytosol)
   Genes: UCF99346.1 or UCG00067.1 or UCF98636.1 or UCF98662.1

8. 2-Phosphoglycolate phosphohydrolase, EC 3.1.3.18
   2-Phosphoglycolate + H2O -> Phosphate + Glycolate  (cytosol)
   Genes: UCF99205.1

9. Glycolate:oxygen 2-oxidoreductase, EC 1.1.3.15
   Glycolate + O2 -> H2O2 + Glyoxalate  (cytosol)
   Genes: UCF96912.1 or UCF95848.1

Genes: UCF96258.1, UCG00218.1, UCF97771.1, UCF97438.1, UCF97772.1, UCF97437.1, UCF98297.1, UCF99681.1, UCF99525.1, UCF96912.1, UCF95848.1, UCF99728.1, UCF99346.1, UCG00067.1, UCF98636.1, UCF98662.1, UCF99205.1